One subsystem of AGORA 1.03 Escherichia albertii KF1, a genome-scale metabolic model of Escherichia albertii KF1: 6 reactions and 8 genes.

reaction | equation | compartment | EC | gene rule | PMID
2-Dehydro-3-deoxy-L-arabinonate hydro-lyase | 2-Dehydro-3-deoxy-L-pentonate => 2,5-Dioxopentanoate + H2O | cytosol | - | g.214925.CDS.4342 | -
L-Arabinose:NAD+ 1-oxidoreductase | L-arabinose + NAD+ <=> L-Arabinono-1,4-lactone + H+ + NADH | cytosol | - | g.214925.CDS.4223 or g.214925.CDS.4223 | -
L-ascorbate 6-phosphate lactonase | L-ascorbate-6-phosphate + H2O => 3-keto-L-gulonate-6-phosphate + H+ | cytosol | 3.1.1, 3.1.1.- | g.214925.CDS.1552 or g.214925.CDS.1037 | -
galactarate dehydratase | D-Galactarate => 5-Dehydro-4-deoxy-D-glucarate + H2O | cytosol | 4.2.1.42 | g.214925.CDS.3499 or (g.214925.CDS.4028 or g.214925.CDS.2156) | -
5-dehydro-4-deoxyglucarate aldolase | 5-Dehydro-4-deoxy-D-glucarate => 2-Hydroxy-3-oxopropanoate + pyruvate | cytosol | 4.1.2.20 | g.214925.CDS.3221 | -
2-dehydro-3-deoxyglucarate aldolase (EC 4.1.2.20) | 2-Hydroxy-3-oxopropanoate + pyruvate <=> 2-Dehydro-3-deoxy-D-glucarate | cytosol | - | g.214925.CDS.3221 | -

Subsystem: Ascorbate and aldarate metabolism